SRR9205822.asm1 (Gibbons-Lab/2021_microbiome_course_data): Cofactor and Prosthetic Group Metabolism
Organism: an organism or community that the file does not name
22 reactions and 27 genes.
The model file names no subsystems; reactions are grouped by the subsystem or pathway that their identifiers have in BiGG, VMH, KEGG or MetaCyc, so a group may be only a fragment of its pathway.

1. Alkaline phosphatase (Dihydroneopterin)
   2-Amino-4-hydroxy-6-(erythro-1,2,3-trihydroxypropyl)dihydropteridine triphosphate + 3 H2O => Dihydroneopterin + 2 H+ + 3 Phosphate  (cytosol)
   Genes: k141_95_295

2. GTP cyclohydrolase II
   GTP + 3 H2O => 2 5 Diamino 6 hydroxy 4 5 phosphoribosylamino pyrimidine + Formate + 2 H+ + Diphosphate  (cytosol)
   Genes: k141_95_186

3. ATP:GTP 3'-diphosphotransferase, EC 2.7.6.5
   ATP + GTP => AMP + Guanosine 3'-diphosphate 5'-triphosphate + H+  (cytosol)
   Genes: k141_95_36

4. 6-hydroxymethyl-dihydropterin pyrophosphokinase
   6-hydroxymethyl dihydropterin + ATP => 6-hydroxymethyl-dihydropterin pyrophosphate + AMP + H+  (cytosol)
   Genes: k141_83_86

5. Lipoate-ATP adenylate transferase
   ATP + H+ + Lipoate => Lipoyl-AMP + Diphosphate  (cytosol)
   Genes: k141_71_191

6. Nicotinamide ribonucleotide phosphohydrolase
   H2O + NMN => Phosphate + N Ribosylnicotinamide  (cytosol)
   Genes: k141_95_212

7. Purine-nucleoside phosphorylase
   Phosphate + N Ribosylnicotinamide <=> Nicotinamide + Alpha-D-Ribose 1-phosphate + H+  (cytosol)
   Genes: k141_96_21

8. Nucleotide phosphatase
   Nicotinate D-ribonucleoside + Phosphate <=> Nicotinate + Alpha-D-Ribose 1-phosphate + H+  (cytosol)
   Genes: k141_96_21

9. Pantothenate synthase
   Beta-Alanine + ATP + (R)-Pantoate => AMP + (R)-Pantothenate + Diphosphate + H+  (cytosol)
   Genes: k141_40_108

10. Phosphopantothenate-cysteine ligase
   D-4'-Phosphopantothenate + CTP + L-Cysteine => N-((R)-4-Phosphopantothenoyl)-L-cysteine + CMP + Diphosphate + H+  (cytosol)
   Genes: k141_32_128

11. Pyridoxal kinase
   ATP + Pyridoxal => ADP + Pyridoxal 5'-phosphate + H+  (cytosol)
   Genes: k141_11_77

12. Riboflavin kinase
   ATP + Riboflavin C17H20N4O6 => ADP + FMN C17H19N4O9P + H+  (cytosol)
   Genes: k141_62_63

13. FMN adenylyltransferase
   ATP + FMN C17H19N4O9P + H+ => FAD + Diphosphate  (cytosol)
   Genes: k141_62_63

14. Riboflavin synthase
   4-(1-D-Ribitylamino)-5-aminouracil + 3,4-dihydroxy-2-butanone 4-phosphate => 6,7-Dimethyl-8-(1-D-ribityl)lumazine + 2 H2O + Phosphate  (cytosol)
   Genes: k141_40_155

15. Staphyloferrin A Mediated Iron Acquisition
   Fe2+ + Staphyloferrin A <=> Iron bound extracellular staphyloferrin A  (extracellular space)
   Genes: k141_11_137

16. Staphyloferrin B Mediated Iron Acquisition
   Fe2+ + Staphyloferrin B <=> Iron bound extracellular staphyloferrin B  (extracellular space)
   Genes: k141_11_137

17. Superoxide dismutase
   2 Superoxide anion + 2 H+ => Hydrogen peroxide + O2  (cytosol)
   Genes: k141_9_144

18. O-succinylbenzoate-CoA ligase
   ATP + CoA + O-Succinylbenzoate => AMP + Diphosphate + O-Succinylbenzoyl-CoA  (cytosol)
   Genes: k141_38_46

19. Hydrogen peroxide reductase (thioredoxin), EC 1.11.1.15, 1.11.1.16
   Hydrogen peroxide + Reduced thioredoxin => 2 H2O + Oxidized thioredoxin  (cytosol)
   Genes: k141_11_70 or k141_51_11 or k141_92_154 or k141_95_106 or k141_9_274 or (k141_10_21 and k141_92_154) or (k141_10_21 and k141_95_106) or (k141_11_70 and k141_51_11) or (k141_11_70 and k141_95_106) or (k141_51_11 and k141_92_154) or (k141_10_48 and k141_10_49 and k141_95_106) or (k141_10_48 and k141_11_70 and k141_95_106) or (k141_11_70 and k141_51_11 and k141_92_154)

20. Glycine-cleavage complex
   GcvH N6-(lipoyl)lysine + Glycine + H+ => CO2 + S-Aminomethyldihydrolipoylprotein (gcvH)  (cytosol)
   Genes: k141_62_46 and k141_91_7

21. Glycine cleavage complex
   S-Aminomethyldihydrolipoylprotein (gcvH) + 5,6,7,8-Tetrahydrofolate => Dihydrolipolprotein (gcvH) + 5,10-Methylenetetrahydrofolate + Ammonium  (cytosol)
   Genes: k141_10_73 and k141_62_46

22. Glycine-cleavage complex
   Dihydrolipolprotein (gcvH) + NAD+ <=> GcvH N6-(lipoyl)lysine + H+ + NADH  (cytosol)
   Genes: k141_62_46 and k141_83_64